One subsystem of SRR9222089.asm1 (Gibbons-Lab/2021_microbiome_course_data), a genome-scale metabolic model of an organism or community that the file does not name: 17 reactions and 25 genes.
The model file names no subsystems; reactions are grouped by the subsystem or pathway that their identifiers have in BiGG, VMH, KEGG or MetaCyc, so a group may be only a fragment of its pathway.

1. Aminopropanol dehydrogenase reversible, EC 1.1.1.75, 2.3.1.37
   Aminoacetone + H+ + NADH <=> 1-Aminopropan-2-ol + NAD+  (cytosol)
   Rhea 16517, 16518; KEGG R03759; MetaNetX MNXR95894

2. Aspartate kinase, EC 2.7.2.4
   L-Aspartate + ATP <=> 4-Phospho-L-aspartate + ADP  (cytosol)
   Genes: k141_373_120 or k141_567_25 or k141_578_151
   Rhea 23776, 23777; KEGG R00480; MetaNetX MNXR96085

3. Aspartate-semialdehyde dehydrogenase, EC 1.2.1.11
   L-Aspartate 4-semialdehyde + NADP+ + Phosphate <=> 4-Phospho-L-aspartate + H+ + NADPH  (cytosol)
   Genes: k141_433_180
   Rhea 24284, 24285; KEGG R02291; MetaNetX MNXR96039

4. L-allo-threonine dehydrogenase, EC 1.1.1.381
   L-Allo-threonine + NADP+ <=> L-2-Amino-3-oxobutanoate + H+ + NADPH  (cytosol)
   Genes: k141_576_6
   Rhea 30055, 30056; KEGG R10851; MetaNetX MNXR96121

5. Homoserine dehydrogenase (NADPH), EC 1.1.1.3
   L-Homoserine + NADP+ <=> L-Aspartate 4-semialdehyde + H+ + NADPH  (cytosol)
   Genes: k141_373_120
   Rhea 15761, 15762; KEGG R01775; MetaNetX MNXR100734

6. Dihydrodipicolinate synthase
   L-Aspartate 4-semialdehyde + Pyruvate => 2,3-Dihydrodipicolinate + 2 H2O + H+  (cytosol)
   Genes: k141_349_37
   Rhea 14845, 14846; MetaNetX MNXR125801

7. Dihydrodipicolinate reductase (NADPH), EC 1.3.1.26
   2,3-Dihydrodipicolinate + H+ + NADPH => NADP+ + 2,3,4,5-Tetrahydrodipicolinate  (cytosol)
   Genes: k141_269_4
   MetaNetX MNXR134418

8. Tetrahydrodipicolinate succinylase, EC 2.3.1.117
   H2O + Succinyl-CoA + 2,3,4,5-Tetrahydrodipicolinate => CoA + N-Succinyl-2-L-amino-6-oxoheptanedioate  (cytosol)
   Genes: k141_393_2 or k141_543_135
   Rhea 17325, 17326; KEGG R04365; MetaNetX MNXR104806

9. Succinyldiaminopimelate transaminase, EC 2.6.1.17
   2-Oxoglutarate + N-Succinyl-LL-2,6-diaminoheptanedioate <=> L-Glutamate + N-Succinyl-2-L-amino-6-oxoheptanedioate  (cytosol)
   Genes: k141_215_19 or k141_373_40 or k141_393_40 or k141_453_97 or k141_453_98 or k141_503_10 or k141_550_116 or k141_90_84
   Rhea 11960, 11961; KEGG R04475; MetaNetX MNXR104301

10. Phospho-L-threonine phosphatase (periplasmic), EC 3.1.3
   H2O + L-Threonine O-3-phosphate => Phosphate + L-Threonine  (periplasm)
   Genes: k141_433_136
   Rhea 30579, 30580; MetaNetX MNXR103332

11. Succinyl-diaminopimelate desuccinylase, EC 3.5.1.18
   H2O + N-Succinyl-LL-2,6-diaminoheptanedioate => LL-2,6-Diaminoheptanedioate + Succinate  (cytosol)
   Genes: k141_589_74
   Rhea 22608, 22609; KEGG R02734; MetaNetX MNXR104300

12. Diaminopimelate epimerase, EC 5.1.1.7
   LL-2,6-Diaminoheptanedioate <=> Meso-2,6-Diaminoheptanedioate  (cytosol)
   Genes: k141_373_39
   Rhea 15393, 15394; KEGG R02735; MetaNetX MNXR97143

13. Diaminopimelate decarboxylase, EC 4.1.1.20
   Meso-2,6-Diaminoheptanedioate + H+ => CO2 + L-Lysine  (cytosol)
   Genes: k141_578_150
   Rhea 15101, 15102; KEGG R00451; MetaNetX MNXR97141

14. Lysine decarboxylase, EC 4.1.1.18
   H+ + L-Lysine => 1,5-Diaminopentane + CO2  (cytosol)
   Genes: k141_215_86
   Rhea 22352, 22353; KEGG R00462; MetaNetX MNXR101256

15. L-allo-Threonine Aldolase
   L-Allo-threonine => Acetaldehyde + Glycine  (cytosol)
   Genes: k141_280_44 or k141_90_207

16. Threonine synthase, EC 4.2.3.1
   H2O + O-Phospho-L-homoserine => Phosphate + L-Threonine  (cytosol)
   Genes: k141_373_122
   Rhea 10840, 10841; KEGG R01466; MetaNetX MNXR104846

17. Threonine aldolase, EC 4.1.2.48, 4.1.2.5
   L-Threonine => Acetaldehyde + Glycine  (cytosol)
   Genes: k141_280_44 or k141_90_207
   Rhea 19625, 19626; KEGG R00751; MetaNetX MNXR104833

Genes: k141_433_180, k141_373_120, k141_567_25, k141_578_151, k141_576_6, k141_578_150, k141_373_39, k141_269_4, k141_349_37, k141_215_86, k141_433_136, k141_589_74, k141_215_19, k141_373_40, k141_393_40, k141_453_97, k141_453_98, k141_503_10, k141_550_116, k141_90_84, k141_393_2, k141_543_135, k141_280_44, k141_90_207, k141_373_122

Subsystem: Threonine and Lysine Metabolism